Pathway: Secondary bile acid biosynthesis - Gordonia sp. JH63
KEGG pathway goj00121
Organism: Gordonia sp. JH63 (Prokaryotes > Bacteria > Actinomycetota > Gordonia)
The steps and any description are KEGG's general ones. This genome's genes are matched to them by orthology.
Class: Metabolism > Lipid metabolism

Genes
- GR168_21615: SDR family oxidoreductase [K00076; EC 1.1.1.159]
